KBase model GCF_000013425.1: Transport, Vacuolar
Organism: Staphylococcus aureus subsp. aureus NCTC 8325
3 reactions and 2 genes.
The model file names no subsystems; reactions are grouped by the subsystem or pathway that their identifiers have in BiGG, VMH, KEGG or MetaCyc, so a group may be only a fragment of its pathway.

reaction | equation | compartment | EC | gene rule | PMID
rxn05319_c0: H2Ot5 | H2O [cytosol] => H2O [extracellular space] | several | - | - | -
rxn05297_c0: GLUt2 | L-Glutamate [extracellular space] + H+ [extracellular space] <=> L-Glutamate [cytosol] + H+ [cytosol] | several | - | SAOUHSC_02667 | -
rxn05305_c0: L-lysine transport out via proton antiport reversible | L-Lysine [cytosol] + H+ [extracellular space] <=> L-Lysine [extracellular space] + H+ [cytosol] | several | - | SAOUHSC_00828 | -

Genes: SAOUHSC_02667, SAOUHSC_00828